Nicotinate and nicotinamide metabolism in Saccharomyces cerevisiae S288C
Subsystem of The Consensus Genome-Scale Metabolic Model of Yeast (hongzhonglu/digital_cell_course), a genome-scale metabolic model of Saccharomyces cerevisiae S288C. It holds 14 reactions and 15 genes.

1. NAD kinase, EC 2.7.1.23, 2.7.1.86
   ATP + NAD -> ADP + H+ + NADP(+)  (cytoplasm)
   Genes: YEF1 or UTR1
   Evidence: PMID 15978040

2. NAD kinase, EC 2.7.1.23, 2.7.1.86
   ATP + NAD -> ADP + H+ + NADP(+)  (mitochondrion)
   Genes: YEF1 or UTR1 or POS5
   Evidence: PMID 15978040

3. NAD nucleosidase nuclear, EC 3.5.1.-
   H2O + NAD -> ADP-ribose + H+ + nicotinamide  (nucleus)
   Genes: SIR2 or HST4 or HST1 or HST3 or HST2
   Evidence: PMID 17482543

4. NAD synthase, EC 6.3.5.1
   ATP + deamido-NAD(+) + H2O + L-glutamine <-> AMP + diphosphate + H+ + L-glutamate + NAD  (nucleus)
   Genes: QNS1
   Evidence: PMID 12771147

5. NADH kinase, EC 2.7.1.23, 2.7.1.86
   ATP + NADH -> ADP + H+ + NADPH  (cytoplasm)
   Genes: YEF1 or UTR1
   Evidence: PMID 15978040

6. NADH kinase mitochondrial, EC 2.7.1.23, 2.7.1.86
   ATP + NADH -> ADP + H+ + NADPH  (mitochondrion)
   Genes: YEF1 or UTR1 or POS5
   Evidence: PMID 15978040

7. NAPRtase, EC 6.3.4.21
   ATP + H+ + nicotinate + PRPP -> ADP + diphosphate + nicotinic acid D-ribonucleotide + phosphate  (mitochondrion)
   Genes: NPT1

8. nicotinamidase, EC 3.5.1.19
   H2O + nicotinamide -> ammonium + nicotinate  (cytoplasm)
   Genes: PNC1

9. NAPRtase, EC 6.3.4.21
   ATP + H+ + nicotinate + PRPP -> ADP + diphosphate + nicotinic acid D-ribonucleotide + phosphate  (cytoplasm)
   Genes: NPT1

10. nicotinate-nucleotide adenylyltransferase, EC 2.7.7.1, 2.7.7.18
   ATP + H+ + nicotinic acid D-ribonucleotide -> deamido-NAD(+) + diphosphate  (cytoplasm)
   Genes: NMA2 or NMA1
   Evidence: PMID 15078171

11. NAD synthase, EC 6.3.5.1
   ATP + deamido-NAD(+) + H2O + L-glutamine -> AMP + diphosphate + H+ + L-glutamate + NAD  (cytoplasm)
   Genes: QNS1
   Evidence: PMID 12771147

12. nicotinamide-nucleotide adenylyltransferase, EC 2.7.7.1, 2.7.7.18
   ATP + H+ + NMN -> diphosphate + NAD  (cytoplasm)
   Genes: POF1 or NMA1
   Evidence: PMID 15078171

13. nicotinate-nucleotide diphosphorylase (carboxylating), EC 2.4.2.19
   2 H+ + PRPP + quinolinate -> CO2 + diphosphate + nicotinic acid D-ribonucleotide  (cytoplasm)
   Genes: BNA6

14. nicotinate-nucleotide diphosphorylase (carboxylating), EC 2.4.2.19
   2 H+ + PRPP + quinolinate -> CO2 + diphosphate + nicotinic acid D-ribonucleotide  (mitochondrion)
   Genes: BNA6